filtered-Reactions.tbl (DriesClose/Validation-PaRMMoSaHN): Bifidobacterium shunt
Organism: an organism or community that the file does not name
26 reactions and 13 genes.

1. ATP:D-glucose 6-phosphotransferase, EC 2.7.1.1, 2.7.1.2
   D-Glucose + ATP -> H+ + ADP + D-glucose-6-phosphate  (cytosol)
   Genes: BPNJPA_02350 or BPNJPA_04840
   KEGG R00299; MetaNetX MNXR100612

2. D-glucose-6-phosphate aldose-ketose-isomerase, EC 5.3.1.9
   D-glucose-6-phosphate <-> D-fructose-6-phosphate  (cytosol)
   Genes: BPNJPA_03435
   KEGG R00771; MetaNetX MNXR106678

3. sedoheptulose-7-phosphate:D-glyceraldehyde-3-phosphate glyceronetransferase, EC 2.2.1.2
   Glyceraldehyde3-phosphate + Sedoheptulose7-phosphate <-> D-fructose-6-phosphate + D-Erythrose4-phosphate  (cytosol)
   KEGG R08575; MetaNetX MNXR112107

4. beta-D-Glucose 6-phosphate ketol-isomerase, EC 5.3.1.9
   beta-D-Glucose 6-phosphate <-> D-fructose-6-phosphate  (cytosol)
   Genes: BPNJPA_03435

5. alpha-D-Glucose 6-phosphate ketol-isomerase, EC 5.3.1.9
   D-glucose-6-phosphate <-> beta-D-Glucose 6-phosphate  (cytosol)
   Genes: BPNJPA_03435

6. ATP:acetate phosphotransferase, EC 2.7.2.1
   ATP + Acetate <-> ADP + Acetylphosphate  (cytosol)
   Genes: BPNJPA_08635
   KEGG R00315; MetaNetX MNXR95269

7. 2-phospho-D-glycerate hydro-lyase (phosphoenolpyruvate-forming), EC 4.2.1.11
   2-Phospho-D-glycerate <-> H2O + Phosphoenolpyruvate  (cytosol)
   Genes: BPNJPA_06610 or BPNJPA_13120
   KEGG R00658; MetaNetX MNXR97932

8. ATP:pyruvate 2-O-phosphotransferase, EC 2.7.1.40
   H+ + ADP + Phosphoenolpyruvate -> Pyruvate + ATP  (cytosol)
   Genes: BPNJPA_08920
   KEGG R00200; MetaNetX MNXR103371

9. (S)-Lactate:NAD+ oxidoreductase, EC 1.1.1.27
   NAD + L-Lactate <-> Pyruvate + H+ + NADH  (cytosol)
   Genes: BPNJPA_02270
   KEGG R00703; MetaNetX MNXR101040

10. GTP:pyruvate 2-O-phosphotransferase, EC 2.7.1.40
   H+ + Phosphoenolpyruvate + GDP -> Pyruvate + GTP  (cytosol)
   Genes: BPNJPA_08920
   KEGG R00430; MetaNetX MNXR100460

11. CTP:pyruvate 2-O-phosphotransferase, EC 2.7.1.40
   H+ + Phosphoenolpyruvate + CDP -> Pyruvate + CTP  (cytosol)
   Genes: BPNJPA_08920
   KEGG R00572; MetaNetX MNXR103373

12. UTP:pyruvate 2-O-phosphotransferase, EC 2.7.1.40
   H+ + UDP + Phosphoenolpyruvate -> Pyruvate + UTP  (cytosol)
   Genes: BPNJPA_08920
   KEGG R00659; MetaNetX MNXR103372

13. ITP:pyruvate 2-O-phosphotransferase, EC 2.7.1.40
   H+ + Phosphoenolpyruvate + IDP -> Pyruvate + ITP  (cytosol)
   Genes: BPNJPA_08920
   KEGG R00724; MetaNetX MNXR103374

14. dATP:pyruvate 2-O-phosphotransferase, EC 2.7.1.40
   H+ + Phosphoenolpyruvate + dADP -> Pyruvate + dATP  (cytosol)
   Genes: BPNJPA_08920
   KEGG R01138; MetaNetX MNXR97145

15. dGTP:pyruvate 2-O-phosphotransferase, EC 2.7.1.40
   H+ + Phosphoenolpyruvate + dGDP -> Pyruvate + dGTP  (cytosol)
   Genes: BPNJPA_08920
   KEGG R01858; MetaNetX MNXR95613

16. NTP:pyruvate O2-phosphotransferase, EC 2.7.1.40
   H+ + Phosphoenolpyruvate + NDP -> Pyruvate + NTP  (cytosol)
   Genes: BPNJPA_08920
   KEGG R02320; MetaNetX MNXR107441

17. D-Glyceraldehyde-3-phosphate:NAD+ oxidoreductase(phosphorylating), EC 1.2.1.12
   Phosphate + NAD + Glyceraldehyde3-phosphate <-> H+ + NADH + 1,3-Bisphospho-D-glycerate  (cytosol)
   Genes: BPNJPA_06115
   KEGG R01061; MetaNetX MNXR100040

18. ATP:3-phospho-D-glycerate 1-phosphotransferase, EC 2.7.2.3
   ATP + 3-Phosphoglycerate <-> ADP + 1,3-Bisphospho-D-glycerate  (cytosol)
   Genes: BPNJPA_06120
   KEGG R01512; MetaNetX MNXR102538

19. 2-Phospho-D-glycerate 2,3-phosphomutase, EC 5.4.2.12
   2-Phospho-D-glycerate <-> 3-Phosphoglycerate  (cytosol)
   Genes: BPNJPA_06155 or BPNJPA_10385
   KEGG R01518; MetaNetX MNXR102547

20. D-Ribulose-5-phosphate 3-epimerase, EC 5.1.3.1
   D-Ribulose5-phosphate <-> D-Xylulose5-phosphate  (cytosol)
   Genes: BPNJPA_04385
   KEGG R01529; MetaNetX MNXR104083

21. ATP:beta-D-glucose 6-phosphotransferase, EC 2.7.1.1, 2.7.1.2
   beta-D-Glucose + ATP -> H+ + ADP + beta-D-Glucose 6-phosphate  (cytosol)
   Genes: BPNJPA_02350 or BPNJPA_04840
   KEGG R01600; MetaNetX MNXR107081

22. 3-Mercaptolactate:NAD+ oxidoreductase, EC 1.1.1.27
   NAD + 3-Mercaptolactate <-> H+ + NADH + Mercaptopyruvate  (cytosol)
   Genes: BPNJPA_02270
   KEGG R03104; MetaNetX MNXR107949

23. 3-Phospho-D-erythronate hydro-lyase, EC 4.2.1.11
   3-Phospho-D-erythronate <-> H2O + Phosphoenol-4-deoxy-3-tetrulosonate  (cytosol)
   Genes: BPNJPA_06610 or BPNJPA_13120
   KEGG R04206; MetaNetX MNXR108733

24. ATP:alpha-D-glucose 6-phosphotransferase, EC 2.7.1.1, 2.7.1.2
   ATP + ALPHA-D-GLUCOSE -> H+ + ADP + 6-O-phosphonato-alpha-D-glucopyranose  (cytosol)
   Genes: BPNJPA_02350 or BPNJPA_04840

25. alpha-D-Glucose 6-phosphate ketol-isomerase, EC 5.3.1.9
   6-O-phosphonato-alpha-D-glucopyranose <-> 6-O-phosphonato-beta-D-fructofuranose  (cytosol)
   Genes: BPNJPA_03435

26. Ribulose Phosphate 3 Epimerase, EC 5.1.3.1
   L-ribulose-5-phosphate <-> L-Xylulose 5-phosphate  (cytosol)
   Genes: BPNJPA_04385